# Methane metabolism - Lysinibacillus sp. YS11
KEGG pathway lys00680
Organism: Lysinibacillus sp. YS11 (Prokaryotes > Bacteria > Bacilli > Lysinibacillus)
The steps and any description are KEGG's general ones. This genome's genes are matched to them by orthology.
Class: Metabolism > Energy metabolism

## Serine biosynthesis, glycerate-3P => serine (module M00020, complete in this genome)
Step 1: 3-Phospho-D-glycerate => 3-Phosphonooxypyruvate. 3-Phospho-D-glycerate + NAD+ <=> 3-Phosphonooxypyruvate + NADH + H+ (R01513, EC 1.1.1.95). Catalysed by D-3-phosphoglycerate dehydrogenase / 2-oxoglutarate reductase: LBYS11_19180.
Step 2: 3-Phosphonooxypyruvate => O-Phospho-L-serine. O-Phospho-L-serine + 2-Oxoglutarate <=> 3-Phosphonooxypyruvate + L-Glutamate (R04173, EC 2.6.1.52). Catalysed by phosphoserine aminotransferase: LBYS11_14725.
Step 3: O-Phospho-L-serine => L-Serine. O-Phospho-L-serine + H2O <=> L-Serine + Orthophosphate (R00582, EC 3.1.3.3). Catalysed by phosphoserine phosphatase: LBYS11_19195.

## Formaldehyde assimilation, ribulose monophosphate pathway (module M00345, partly present)
Step 1: D-Ribulose 5-phosphate + Formaldehyde => D-arabino-Hex-3-ulose 6-phosphate. Reaction R05338. No gene is listed for this step.
Step 2: D-arabino-Hex-3-ulose 6-phosphate => D-Fructose 6-phosphate. Reaction R05339. No gene is listed for this step.
Step 3: D-Fructose 6-phosphate => D-Fructose 1,6-bisphosphate. ATP + D-Fructose 6-phosphate <=> ADP + D-Fructose 1,6-bisphosphate (R00756, EC 2.7.1.11). Catalysed by 6-phosphofructokinase 1: pfkA (LBYS11_16995).
Step 4: D-Fructose 1,6-bisphosphate <=> D-Glyceraldehyde 3-phosphate. D-Fructose 1,6-bisphosphate <=> Glycerone phosphate + D-Glyceraldehyde 3-phosphate (R01068, EC 4.1.2.13). Catalysed by fructose-bisphosphate aldolase, class II: fba (LBYS11_02730).

## Further reactions
Glycine => L-Serine. 5,10-Methylenetetrahydrofolate + Glycine + H2O <=> Tetrahydrofolate + L-Serine (R00945, EC 2.1.2.1). Catalysed by glycine hydroxymethyltransferase: LBYS11_02840.
2-Phospho-D-glycerate <=> Phosphoenolpyruvate. 2-Phospho-D-glycerate <=> Phosphoenolpyruvate + H2O (R00658, EC 4.2.1.11). Catalysed by enolase 1/2/3: eno (LBYS11_18785).
Oxaloacetate => (S)-Malate. (S)-Malate + NAD+ <=> Oxaloacetate + NADH + H+ (R00342, EC 1.1.1.37). Catalysed by malate dehydrogenase: mdh (LBYS11_07530), mdh (LBYS11_16965), mdh (LBYS11_08835).
Acetate <=> Acetyl-CoA. ATP + Acetate + CoA <=> AMP + Diphosphate + Acetyl-CoA (R00235, EC 6.2.1.1). Catalysed by acetyl-CoA synthetase: LBYS11_17075, LBYS11_17195, LBYS11_21970.
(2R)-3-Sulfolactate => 3-Sulfopyruvate. (2R)-3-Sulfolactate + NAD+ <=> 3-Sulfopyruvate + NADH + H+ (R07136, EC 1.1.1.37). Catalysed by malate dehydrogenase: mdh.
D-Fructose 1,6-bisphosphate => D-Fructose 6-phosphate. D-Fructose 1,6-bisphosphate + H2O <=> D-Fructose 6-phosphate + Orthophosphate (R00762, EC 3.1.3.11). Catalysed by fructose-1,6-bisphosphatase II: glpX (LBYS11_02745).
L-Serine => 5,10-Methylenetetrahydromethanopterin. L-Serine + 5,6,7,8-Tetrahydromethanopterin <=> 5,10-Methylenetetrahydromethanopterin + Glycine + H2O (R09099, EC 2.1.2.1). Catalysed by glycine hydroxymethyltransferase: LBYS11_02840.
2-Phospho-D-glycerate <=> 3-Phospho-D-glycerate (R01518, EC 5.4.2.11, 5.4.2.12). Catalysed by 2,3-bisphosphoglycerate-dependent phosphoglycerate mutase: LBYS11_10255, LBYS11_21450; 2,3-bisphosphoglycerate-independent phosphoglycerate mutase: LBYS11_18790.
Formate => CO2. Formate + NAD+ <=> H+ + CO2 + NADH (R00519, EC 1.17.1.9). Catalysed by formate dehydrogenase major subunit: LBYS11_13175.
S-(Hydroxymethyl)glutathione => S-Formylglutathione. S-(Hydroxymethyl)glutathione + NAD+ <=> S-Formylglutathione + NADH + H+ (R06983, EC 1.1.1.284). Catalysed by S-(hydroxymethyl)glutathione dehydrogenase / alcohol dehydrogenase: LBYS11_10065.

## Modules complete in this genome
Serine biosynthesis, glycerate-3P => serine (M00020)
